Cell Wall/Membrane/Envelope Metabolism in an organism or community that the file does not name
Subsystem of SRR9220342.asm1 (Gibbons-Lab/2021_microbiome_course_data), a genome-scale metabolic model of an organism or community that the file does not name. It holds 3 reactions and 3 genes.
The model file names no subsystems; reactions are grouped by the subsystem or pathway that their identifiers have in BiGG, VMH, KEGG or MetaCyc, so a group may be only a fragment of its pathway.

1. Myo-inositol 1-phosphatase
   H2O + 1D-myo-Inositol 1-phosphate -> Myo-Inositol + Phosphate  (cytosol)
   Genes: k141_198_30

2. UDP-N-acetylglucosamine diphosphorylase
   N-Acetyl-D-glucosamine 1-phosphate + UTP + H+ -> Diphosphate + UDP-N-acetyl-D-glucosamine  (cytosol)
   Genes: k141_30_17

3. UDP-N-acetylglucosamine 1-carboxyvinyltransferase
   Phosphoenolpyruvate + UDP-N-acetyl-D-glucosamine -> Phosphate + UDP-N-acetyl-3-O-(1-carboxyvinyl)-D-glucosamine  (cytosol)
   Genes: k141_162_115